One subsystem of AGORA2 Bacteroides ovatus SD CMC 3f, a genome-scale metabolic model of Bacteroides ovatus SD CMC 3f, version 2.01: 558 reactions and 113 genes.

1. Demand for ATP, Cytosolic
   ATP + H2O -> ADP + H+ + phosphate  (cytosol)

2. DNA replication
   -> DNA replication  (cytosol)
   Genes: (702443.3.peg.1125 and 702443.3.peg.2067) or (702443.3.peg.1829 and 702443.3.peg.1949 and 702443.3.peg.271 and 702443.3.peg.2742) or (702443.3.peg.189 and 702443.3.peg.208 and 702443.3.peg.2466 and 702443.3.peg.2711 and 702443.3.peg.3751) or (702443.3.peg.2254 and 702443.3.peg.2972) or (702443.3.peg.2865 and 702443.3.peg.3426 and 702443.3.peg.4253 and 702443.3.peg.4298 and 702443.3.peg.480 and 702443.3.peg.5254 and 702443.3.peg.920) or (702443.3.peg.2977 and 702443.3.peg.3000) or 702443.3.peg.343 or 702443.3.peg.3530 or (702443.3.peg.3969 and 702443.3.peg.4881 and 702443.3.peg.4882) or 702443.3.peg.4105 or 702443.3.peg.4751 or 702443.3.peg.5230

3. Protein biosynthesis
   -> Protein biosynthesis  (cytosol)
   Genes: 702443.3.peg.1011 and 702443.3.peg.1012 and 702443.3.peg.1013 and 702443.3.peg.123 and 702443.3.peg.1421 and 702443.3.peg.1659 and 702443.3.peg.1950 and 702443.3.peg.205 and 702443.3.peg.2342 and 702443.3.peg.2394 and 702443.3.peg.2395 and 702443.3.peg.3109 and 702443.3.peg.323 and 702443.3.peg.324 and 702443.3.peg.325 and 702443.3.peg.3271 and 702443.3.peg.3473 and 702443.3.peg.3475 and 702443.3.peg.3476 and 702443.3.peg.3477 and 702443.3.peg.3478 and 702443.3.peg.3482 and 702443.3.peg.3483 and 702443.3.peg.3484 and 702443.3.peg.3485 and 702443.3.peg.3486 and 702443.3.peg.3487 and 702443.3.peg.3488 and 702443.3.peg.3489 and 702443.3.peg.3490 and 702443.3.peg.3491 and 702443.3.peg.3492 and 702443.3.peg.3493 and 702443.3.peg.3494 and 702443.3.peg.3495 and 702443.3.peg.3496 and 702443.3.peg.3497 and 702443.3.peg.3498 and 702443.3.peg.3499 and 702443.3.peg.3500 and 702443.3.peg.3501 and 702443.3.peg.3502 and 702443.3.peg.3503 and 702443.3.peg.3505 and 702443.3.peg.3506 and 702443.3.peg.3510 and 702443.3.peg.3511 and 702443.3.peg.3512 and 702443.3.peg.3519 and 702443.3.peg.3526 and 702443.3.peg.360 and 702443.3.peg.3642 and 702443.3.peg.3699 and 702443.3.peg.3817 and 702443.3.peg.4093 and 702443.3.peg.4132 and 702443.3.peg.4155 and 702443.3.peg.4227 and 702443.3.peg.4229 and 702443.3.peg.4230 and 702443.3.peg.4452 and 702443.3.peg.446 and 702443.3.peg.4611 and 702443.3.peg.4652 and 702443.3.peg.4855 and 702443.3.peg.5286 and 702443.3.peg.5380 and 702443.3.peg.5391 and 702443.3.peg.5392 and 702443.3.peg.5425 and 702443.3.peg.5455 and 702443.3.peg.762 and 702443.3.peg.967 and 702443.3.peg.989 and 702443.3.peg.999

4. RNA transcription
   -> RNA transcription  (cytosol)
   Genes: 702443.3.peg.121 and 702443.3.peg.1934 and 702443.3.peg.2596 and 702443.3.peg.2829 and 702443.3.peg.2976 and 702443.3.peg.3474 and 702443.3.peg.3508 and 702443.3.peg.3509

Boundary reactions, cytosol, leaves the system: 2-(Hydroxymethyl)phenol; 4-Hydroxy-benzyl alcohol; 5-deoxyribose; S-Adenosyl-4-methylthio-2-oxobutanoate; Adenosylcobalamin; Biotin; 5-Deoxyadenosine; KDO(2)-lipid IV(A) with laurate; Protoheme.

Boundary reactions, extracellular space, both ways: (S)-propane-1,2-diol; 1-hydroxy S-ibuprofen; 1-hydroxy S-ibuprofen-glucuronide; 1-OH-midazolam-glucuronide; 1-OH-midazolam; 2-hydroxy-atorvastatin-acid / ortho-hydroxy-atorvastatin acid; 2-hydroxy-atorvastatin-acyl-glucuronide; 2-hydroxy-atorvastatin-lactone / ortho-hydroxy-atorvastatin lactone; 2-hydroxy-atorvastatin-lactone-glucuronide; 2-hydroxy-S-ibuprofen; 2-hydroxy S-ibuprofen-glucuronide; 2-Oxobutanoate; 2-Hydroxycarbamazepine; 2-Hydroxy Carbamazepine Glucuronide; 2-Hydroxymetronidazole; 2-Hydroxymetronidazole Glucuronide; 2-o-methylfucose (rare sugar in rhamnogalacturonan II); 2-O-methylxylose (rare sugar in rhamnogalacturonan II); 3-deoxy-d-lyxo-heptulosaric acid (rare sugar in rhamnogalacturonan II); 3-hydroxy S-ibuprofen; 3-hydroxy S-ibuprofen-glucuronide; 3-methoxy-acetaminophen; 3-Hydroxycarbamazepine; 3-Hydroxy Carbamazepine Glucuronide; 3-Hydroxydesloratadine; 3-Hydroxydesloratadine Glucuronide; 3-Hydroxy N-Desethylamiodarone (3-Hydroxy_MDEA) (M8); 3-Hydroxy N-Desethylamiodarone Glucuronide (3-Hydroxy_MDEA_Glc) (M15); 3-Hydroxymorphinan; 3-Hydroxymorphinan O-Glucuronide; 4-Aminobutanoate; 4-Aminobenzoate; 4-Dehydroxytempol; 4-Dehydroxytempol 1-O-Glucuronide; 4-OH-midazolam-glucuronide; 4-Hydroxydiclofenac; 4-Hydroxydiclofenac Glucuronide; 4-Hydroxybenzyl Ketoprofen; 4-Hydroxybenzyl Ketoprofen Glucuronide; 4-Hydroxy Levamisole (M1); 4-Hydroxy Levamisole Glucuronide; 4-Hydroxymethamphetamine; 4-Hydroxymethamphetamine Glucuronide; 4-Hydroxypropanolol; 4-Hydroxypropranolol Glucuronide; 4-Hydroxytriazolam; 4-Hydroxy Triazolam Glucuronide; 4-Hydroxyvoriconazole; 4-Hydroxyvoriconazole Glucuronide; 4-OH-midazolam; 5-Hydroxy-Sulfapyridine; 5-Hydroxy-Sulfapyridine-O-Glucuronide; 5-hydroxy-fluvastatin; 5-hydroxy-fluvastatin-glucuronide; 6-beta-OH-gliclazide; 6-beta-OH-gliclazide-glucuronide; 6-hydroxy-fluvastatin; 6-hydroxy-fluvastatin-glucuronide; 7-Aminoclonazepam; 7-beta-OH-gliclazide; 7-beta-OH-gliclazide-glucuronide; 7-Dehydrochenodeoxycholate; 3alpha,12alpha-Dihydroxy-7-oxo-5beta-cholanate; 7-hydroxy-Efavirenz; 7-hydroxy-Efavirenz Glucuronide; 8,14-Dihydroxyefavirenz; 8,14-Dihydroxyefavirenz Glucuronide; 8-hydroxy-Efavirenz; 8-hydroxy-Efavirenz Glucuronide; chenodeoxycholate; Valeric Acid; N-Hydroxylated Phenacetin; N-Hydroxylated Phenacetin Glucuronide; R-6-Hydroxywarfarin; R-6-Hydroxywarfarin Glucuronate; R-7-Hydroxywarfarin; R-7-Hydroxy Warfarin Glucuronate; R-8-Hydroxywarfarin; R-8-Hydroxywarfarin Glucuronate; S-4-Hydroxywarfarin; S-4-Hydroxywarfarin Glucuronate; S-6-Hydroxywarfarin; S-6-Hydroxywarfarin Glucuronate; Tyr-194 of apo-glycogenin protein (primer for glycogen synthesis); Acetate; Acetyl 4-Aminobenzoylglycine; Acetyl 4-Aminobenzoylglycine Glucuronide; Acetaldehyde; Aceric acid (3-C-carboxy-5-deoxy-l-xylose) (rare sugar in rhamnogalacturonan II); N-acetyl-D-galactosamine; Dimer GalNAc-GlcA; Dimer GalNAc-IdoA; Dimer GalNAc-IdoA2S; N-acetyl-D-glucosamine; acetaminophen/ paracetamol; Acetaminophen Glucuronide; Acetaminophen glucuronide; Adenine; Adenosine; Adenosylcobalamin; 2-Oxoglutarate; L-alanine; Alginic acid, polymer of (LGulA)3 (ManA)3; 4-Hydroxyalprazolam; 4-Hydroxyalprazolam Glucuronide; Alpha-Hydroxyalprazolam; Alpha-Hydroxyalprazolam Glucuronide; Desmethylalfentanil (AM14); Desmethylalfentanil Glucuronide (AM14 Glucuronide); AM1c (cyclosporine); AM1c-glucuronide (cyclosporine); N-(4-Hydroxyphenyl)Propanamide (AM5); N-(4-Hydroxyphenyl)Propanamide Glucuronide (AM5 Glucuronide); Desmethylnoralfentanil (AM6); Desmethylnoralfentanil Glucuronide (AM6 Glucuronide); Amiodarone; Carboxylamiodarone (M12); Carboxylamiodarone Glucuronide (M19); Amiodarone Glucuronide (M16); 4-Aminobenzoylglycine; 4-Aminobenzoylglycine Glucuronide; Oxidation Product Of M3 M6; Amantadine M6 Glucuronide; Amylopectin, 900 repeat units; amylose (n=300 repeat units, alpha-1,4-glc); 7-Amino Nitrozepam; D-Apiose (rare sugar in rhamnogalacturonan II); L-arabinose; Arabinan; Larch arabinogalactan; Arabinoxylan; Arabinotriose; Arsenobetaine; atorvastatin-acid; atorvastatin-acyl-glucuronide / G2; atorvastatin-ether-glucuronide -G1; atorvastatin-lactone; atorvastatin-lactone-ether-glucuronide / G3; beta-glucans; (Bis-(P-Hydroxyphenyl)-Pyridyl-2-Methane; Bis-(P-Hydroxy-Phenyl)-Pyridyl-2-Methane Glucuronide; BILR 355; BILR M10; BILR M12; BILR M14; BILR M15; BILR M16; BILR M7; Brivudine; Bosentan.

Boundary reactions, extracellular space, both ways: Bosentan Glucuronide; n-butylamine; (E)-5-(2-Bromovinyl)Uracil; benzoate; Benzoic Acid Glucuronide; calcium(2+); S-carboxy ibuprofen; S-carboxy ibuprofen glucuronide; Cob(I)alamin; Cob(II)alamin; Carbamazepine; Carbamazepine Glucuronide; Cadmium; CD6168; CD6168 Glucuronide; cellobiose; Chloramphenicol; Chloramphenicol 3-Glucuronide; Cholate; Citrate; Chloride; Celecoxib; Carboxycelecoxib; Carboxycelecoxib Glucuronide; Celecoxib Glucuronide; Clopidogrel Carboxylic Acid; Clopidogrel Acyl-Beta-D-Glucuronide; Carbon dioxide; Co2+; chromate; cerivastatin-M1; cerivastatin-M23; chondroitin sulfate A (GalNAc4S-GlcA) proteoglycan; Dimer GalNAc4S-GlcA; Not degradable product CSABCPASE_A/B, Gal4S-Gal-Xyl-L-Ser-protein; chondroitin sulfate B / dermatan sulfate (IdoA2S-GalNAc4S) proteoglycan; Dimer GalNAc4S-IdoA2S; chondroitin sulfate C (GalNAc6S-GlcA) proteoglycan; Dimer GalNAc6S-GlcA; Not degradable product CSABCPASE_C, Gal6S-Gal-Xyl-L-Ser-protein; crotonobetaine; Cu2+; cerivastatin-M1-glucuronide; cerivastatin-M23-glucuronide; L-cysteine; Cytidine; Clonazepam; Deaminated Amiodarone (M5); Deaminated Amiodarone Glucuronide (M14); 2-deoxyadenosine; Diclofenac; Diclofenac Acyl Glucuronide; Deoxycytidine; Di-N-Desethylamiodarone (DDEA); Di-N-Desethylamiodarone Glucuronide Conjugate (DDEA_Glc); Desmethylastemizole; Desmethylastemozole Glucuronide; Dextran 40, 1,6-alpha-D-Glucan; Dextrin; Gemcitabine; 2,2-Difluorodeoxyuridine; glycochenodeoxycholate; Deoxyguanosine; Digoxin; Digoxin 16-Glucuronide; Deoxyinosine; Deleobuvir; Deleobuvir Glucuronide; Dimethylamine; 5-O-Desmethyl Donepezil; 6-O-Desmethyldonepezil; Donepezil Metabolite M11; Donepezil Metabolite M12; Donepezil Metabolite M13; Donepezil Metabolite M14; Donepezil Metabolite M9; Etravarine Dihydroxylated (M4, M5, M6); Etravarine Dihydroxylated Glucuronide; Dihydroxyvoriconazole; Dihydroxyvoriconazole Glucuronide; Deoxyuridine; Dextrorphan; Dextrorphan O-Glucuronide; Efavirenz; Efavirenz Glucuronide; Eltrombopag; Eltrombopag Glucuronide (M2); Eltrombopag M3 (Glucuronide Conjugate); Eltrombopag M4 (Glucuronide Conjugate); Estradiol c; 17beta-estradiol 3-glucosiduronic acid; Estriol c; 16-Glucuronide-estriol; Estrone cytosol; estrone 3-glucosiduronic acid; Ezetimibe; Ezetimibe Glucuronide; Fe2+; Fe3+; Formate; D-Fructose; L-fucose; Fumarate; fluvastatin; fluvstatin-glucuronide; des-isopropyl-dihydro-fluvastatin-tetranor; des-isopropyl-dihydro-fluvastatin-tetranor-glucuronide; D-Galactose; Carob galactomannan; galactitol; D-Galacturonate; D-Glucosamine; Glucosamine 2,6-sulfate; gamma-butyrobetaine; glycolaldehyde; glycocholate; glucuronide-conjugate of 3-methoxy-acetaminophen; D-glucose; Konjac glucomannan; D-glucuronate; Galantamine; Galantamine Glucuronide; L-glutamate; Glycine; glycine betaine; glycogen, structure 2 (glycogenin-1,6-{7[1,4-Glc], 4[1,4-Glc]}); glycogen, structure 4 (glycogenin-1,6-{2[1,4-Glc], [1,4-Glc]}); glycogen, structure 5 (glycogenin-2[1,4-Glc]); Gemfibrozil; Gemfibrozil 1-O-Beta-Glucuronide; Gemfibrozil M1 (4-Ring Hydroxylated Metabolite); Gemfibrozil M2 (Benzyl Alcohol Metabolite); Gemfibrozil M3 (Benzoic Acid Metabolite); M3 Glucuronide; M2 Glucuronide; M1 Glucuronide; Guanosine; glucuronide-thiomethyl-acetaminophen conjugate; Guanine; L-Guluronic acid; proton; Hydrogen; Water; Hydrogen sulfide; hyaluronan; hyaluronan degradation product 1; hyaluronan biosynthesis, precursor 1; Hg2+; Homogalacturonan, 100 galacturonate residues. Assumed to be methylated/ acetylated in every 5th residue. Citrus HG consists of 7... <Preview truncated at 128 characters>; heparan sulfate proteoglycan.

Boundary reactions, extracellular space, both ways: Heparan sulfate degradation product 1; Heparan sulfate degradation product 10; Heparan sulfate degradation product 11; Heparan sulfate degradation product 12; Heparan sulfate degradation product 13; Heparan sulfate degradation product 14; Heparan sulfate degradation product 15; Heparan sulfate degradation product 2; Heparan sulfate degradation product 3; Heparan sulfate degradation product 4; Heparan sulfate degradation product 5; Heparan sulfate degradation product 6; Heparan sulfate degradation product 7; Heparan sulfate degradation product 8; Heparan sulfate degradation product 9; Undegradable product Heparan sulfate; Hesperetin; Hesperetin 3,7-Diglucuronide; Hesperetin 3-O-Glucuronide (Aglycone Of Hesperidin); Hesperetin 3-O-Sulfate; Hesperetin 3-O-Glucuronide 7-Sulfate; Hesperetin 7-O-Glucuronide (Aglycone Of Hesperidin); Hesperetin 7-O-Sulfate; Hesperetin 7-O-Glucuronide 3-Sulfate; Hypoxanthine; ibuprofen-S; ibuprofen acyl glucuronide; L-iduronate; Indomethacin; Indomethacin Glucuronide; Indole; Inosine; Chicory inulin; Indinavir; Indanyl Glucuronide M1; Isobutyrate, 2-Methylpropanoate; Isocaproate; Isosorbide 5-Mononitrate; Isosorbide 5-Mononitrate 2-Beta-D-Glucuronide; Isovalerate, 3-Methylbutanoate; potassium; 3-Deoxy-D-manno-2-octulosonate; Kestose (2 fru, 1 glc inulin-type fructo-oligosaccharide); Kestopentaose (4 fru, 1 glc inulin-type fructo-oligosaccharide); Kestotetraose (3 fru, 1 glc inulin-type fructo-oligosaccharide); Ketoprofen (2-(3-Benzoylphenyl)Propionic Acid); Ketoprofen Glucuronide; D-lactate; L-lactate; Lactulose; Lactose; L-leucine; Losartan-E3174/ losartan-M6; Losartan; Losartan-N1-glucuronide; Losartan-M4 (glucuronide derivative); Losartan-N2-glucuronide / Losartan-M7; L-lysine; L-malate; Maltose; maltotriose; D-Mannose; Alpha-mannan, yeast, has a MW of about 25000 (PMID: 5461381), equals ~ 140 mannose units. ID according to iMM904; D-Mannuronic acid; mannotriose (beta-1,4); Midazolam; Midazolam Glucuronide; Midazolam-Glucuronide; methanol; L-methionine; magnesium; Misonidazole; Misonidazole Glucuronide; Mn2+; Menaquinone 7; Menaquinone 8; Morphine; Morphine 3-Glucuronide; Morphine 6-Glucuronide; Metronidazole; Metronidazole Beta-D-Glucuronide; Sodium; Nicotinate; Nicotinamide; Nitrosochloramphenicol; Ammonium; Nitrite; L-Norvaline; Nisoldipine (M5); Nisoldipine (M5) Glucuronide; Norverapamil; Norverapamil Glucuronide; Nitrazepam, Benzalin, Neozepam; O2; O-Desmethylepigalantamine; O-Desmethylepigalantamine Glucuronide; O-Desmethylgalantamine; O-Desmethylgalantamine Glucuronide; Etravarine Monohydroxylated (M1, M2, M3); Etravarine Monohydroxylated Glucuronide (M7); P-Hydroxyphenobarbital; Phenobarbital O-Glucuronide; phenylacetate; Lead; 2-phenylethanamine; pectins; Pectic galactan (potato), gal: arab-L: rmn: galur = 78: 9: 4: 9 (www.megazyme.com). Assumed to consist of 100 sugars per macromo... <Preview truncated at 128 characters>; L-phenylalanine; Protoheme; p-hydroxyphenylpropionic acid; 3-(3-Hydroxyphenyl)Propionate Glucuronide; Phenacetin Glucuronide; hydrogenphosphate; Propionate; Diphosphate; L-proline; Probenecid; Probenecid Acyl Beta-D-Glucuronide; Prontosil; Prontosil Glucuronide; Propranolol; Propranolol Glucuronide; Paroxetine Mi; Paroxetine Mii; Paroxetine Mii Glucuronide; Paroxetine Mi Glucuronide; D-Psicose; Putrescine; pitavastatin; pitavastatin-glucuronide; pullulan (n=1200 repeat units, alpha-1,4 and alph-1,6 bounds); pravastatin; pravastatin glucuronide; Pyridoxamine; Pyridoxal; Pyridoxine; Pyruvate; Ubiquinone-8; R406; Lactam N-Glucuronide Of R406; R529; Glucuronide R529; R788 (Fostamatinib); Raffinose; Regorafenib; regorafenib-N-ß-glucuronide; Repaglinide; Repaglinide Acyl-Beta-D-Glucuronide; Potato rhamnogalacturonan I, MW assumed ~200000, 62 galur, 20 rmn, 12 gal, 3 arab-L, 1 xyl-D (www.megazyme.com, PMID: 16661590); Wine rhamnogalacturonan II, MW ~ 5-10 kDa, 37% galur, 16% rmn, 3% fuc-L, 11% arab-L, 6% gal, 5% glcur, 4% 2omfuc, 3% 2omxyl, 6% ... <Preview truncated at 128 characters>.

Boundary reactions, extracellular space, both ways: D-ribose; L-Rhamnose; SKF 104557 (N-Despropyl Ropinirole); SKF 104557 Carbamyl Glucuronide; SKF 96990; SKF 96990 Glucuronide; Hydroxy Ropinirole; SKF 89124 Glucuronide; rosuvastatin; rosuvastatin-glucuronide; Salicin; Sb-611855 (Intermediate Of M3); Sb_Y (Intermediate Of M4); SCH 488128; SCH 57871; SCH 57871 Glucuronide; Nw 1689 (N-Dealkylated Safinamide); Nw 1689 Acyl Glucuronide; Sulfathiazole; Sulfathiazole Glucuronide; Siroheme; simvastatin-acyl-glucuronide; 2-Sulfamoylacetylphenol; 2-Sulfamoylacetylphenol Glucuronide; simvastatin dihydroxy acid form; SN-38; SN38 glucuronide; sulfate; Spermidine; Sulfinpyrazone; Sulfinpyrazone Glucuronide; Sulfinpyrazone Sulfone; Sulfinpyrazone Sulfone Glucuronide; Sorivudine; Sitagliptin; Sitagliptin M3 (Ether Glucuronide Conjugate Of A Hydroxylated Derivative); Sitagliptin M4 (N-Carbomyl Glucuronide Conjugate); Stachyose; Succinate; Sucrose; N-(2-Methyl-3-Chlorophenyl)-Anthranilic Acid; Taurine; taurocholate; taurochenodeoxycholate; Troglitazone; Troglitazone Glucuronide; thiomethyl-sulphoxide-conjugate-acetaminophen; Thymidine; Tolfenamic Acid; Tolfenamic Acid 1A; Tolfenamic Acid 1B; Tolfenamic Acid 1X; Tolfenamic Acid 2; Tolfenamic Acid 2A; Tolfenamic Acid 3; Tolfenamic Acid 4; N-(2-Hydroxymethyl-3-Chlorophenyl)-Anthranilic Acid; N-(2-Hydroxymethyl-3-Chloro-4-Hydroxyphenyl)-Anthranilic Acid; N-(2-Formyl-3-Chlorophenyl) Anthranilic Acid; N-(2-Methyl-3- Chloro-4-Hydroxyphenyl)-Anthranilic Acid; Tolfenamic Acid M4A; N-(2-Methyl-3-Chloro-5-Hydroxyphenyl)-Anthranilic Acid; Tolfenamic Acid M5A; Tolfenamic Acid M5B; N-(2-Carboxy-3-Chlorophenyl)-Anthranilic Acid; N-(2-Methyl-3-Chloro-4-Metoxyphenyl)-Anthranilic Acid; Telmisartan; Telmisartan Glucuronide; thiomethyl-conjugate-acetaminophen; Tolcapone; Tolcapone N-Acetyl Amino Metabolite; Tolcapone N-Acetyl Amino Glucuronide; Tolcapone Amine Derivative; Tolcapone Amine Glucuronide; Tolcapone 3-Beta-D-Glucuronide; Tempol 1-O-Glucuronide And 4-O-Glucoside; Tempol 4-O-Glucoside; Tempol 4-O-Glucuronide; Tempol Hydroxylamine; Trehalose; L-tryptophan; thiomethyl-sulphoxide-acetaminophen-glucuronide; Tyramine; L-tyrosine; uracil; Urea; Uridine; L-valine; Xanthine; aldehydo-D-xylose; Oat spelt xylan; Xyloglucan; Zinc.

Boundary reactions, cytosol, both ways: Produced biomass; Sulfur.

Genes: 702443.3.peg.1125, 702443.3.peg.2067, 702443.3.peg.1829, 702443.3.peg.1949, 702443.3.peg.271, 702443.3.peg.2742, 702443.3.peg.189, 702443.3.peg.208, 702443.3.peg.2466, 702443.3.peg.2711, 702443.3.peg.3751, 702443.3.peg.2254, 702443.3.peg.2972, 702443.3.peg.2865, 702443.3.peg.3426, 702443.3.peg.4253, 702443.3.peg.4298, 702443.3.peg.480, 702443.3.peg.5254, 702443.3.peg.920, 702443.3.peg.2977, 702443.3.peg.3000, 702443.3.peg.343, 702443.3.peg.3530, 702443.3.peg.3969, 702443.3.peg.4881, 702443.3.peg.4882, 702443.3.peg.4105, 702443.3.peg.4751, 702443.3.peg.5230, 702443.3.peg.1011, 702443.3.peg.1012, 702443.3.peg.1013, 702443.3.peg.123, 702443.3.peg.1421, 702443.3.peg.1659, 702443.3.peg.1950, 702443.3.peg.205, 702443.3.peg.2342, 702443.3.peg.2394, 702443.3.peg.2395, 702443.3.peg.3109, 702443.3.peg.323, 702443.3.peg.324, 702443.3.peg.325, 702443.3.peg.3271, 702443.3.peg.3473, 702443.3.peg.3475, 702443.3.peg.3476, 702443.3.peg.3477, 702443.3.peg.3478, 702443.3.peg.3482, 702443.3.peg.3483, 702443.3.peg.3484, 702443.3.peg.3485, 702443.3.peg.3486, 702443.3.peg.3487, 702443.3.peg.3488, 702443.3.peg.3489, 702443.3.peg.3490, 702443.3.peg.3491, 702443.3.peg.3492, 702443.3.peg.3493, 702443.3.peg.3494, 702443.3.peg.3495, 702443.3.peg.3496, 702443.3.peg.3497, 702443.3.peg.3498, 702443.3.peg.3499, 702443.3.peg.3500, 702443.3.peg.3501, 702443.3.peg.3502, 702443.3.peg.3503, 702443.3.peg.3505, 702443.3.peg.3506, 702443.3.peg.3510, 702443.3.peg.3511, 702443.3.peg.3512, 702443.3.peg.3519, 702443.3.peg.3526, 702443.3.peg.360, 702443.3.peg.3642, 702443.3.peg.3699, 702443.3.peg.3817, 702443.3.peg.4093, 702443.3.peg.4132, 702443.3.peg.4155, 702443.3.peg.4227, 702443.3.peg.4229, 702443.3.peg.4230, 702443.3.peg.4452, 702443.3.peg.446, 702443.3.peg.4611, 702443.3.peg.4652, 702443.3.peg.4855, 702443.3.peg.5286, 702443.3.peg.5380, 702443.3.peg.5391, 702443.3.peg.5392, 702443.3.peg.5425, 702443.3.peg.5455, 702443.3.peg.762, 702443.3.peg.967, 702443.3.peg.989, 702443.3.peg.999, 702443.3.peg.121, 702443.3.peg.1934, 702443.3.peg.2596, 702443.3.peg.2829, 702443.3.peg.2976, 702443.3.peg.3474, 702443.3.peg.3508, 702443.3.peg.3509

Subsystem: Exchange/demand reaction